Oxford Tomato Core Model (ljs1002/Shameer-et-al-Productivity-potential-of-CAM), a genome-scale metabolic model of an organism or community that the file does not name: subsystems with one or two reactions

sorbitol biosynthesis I
- GLC-6-P ⇌ FRUCTOSE-6P in the cytoplasm. PGLUCISOM-RXN:Glucose-6-phosphate isomerase (EC 5.3.1.9), encoded by (SOLYC12G014380.1) or (SOLYC04G076090.2).
- GLC-6-P ⇌ FRUCTOSE-6P in the plastid. PGLUCISOM-RXN:Glucose-6-phosphate isomerase (EC 5.3.1.9), encoded by (SOLYC12G014380.1) or (SOLYC04G076090.2).

NADH to cytochrome less_thanigreater_thanboless_than/igreater_than oxidase electron transfer
- UBIQUINONE [mitochondrion innermembrane interacting with cristal space] + NADH [mitochondrion] + 5 H+ [mitochondrion] → 4 H+ [mitochondrial intermembrane space] + UBIQUINOL [mitochondrion innermembrane interacting with cristal space] + NAD [mitochondrion]. NADH-DEHYDROG-A-RXN:NADH dehydrogenase (ubiquinone) (EC 1.6.5.3), encoded by (SOLYC10G062040.1) or (SOLYC05G046390.2) or (SOLYC08G006560.2) or (SOLYC03G061580.1) or (SOLYC10G051350.1) or (SOLYC01G109620.2) or (SOLYC07G064640.2) or (SOLYC06G075810.2) or (SOLYC02G079170.2) or (SOLYC03G096940.2) or (SOLYC02G085540.1) or (SOLYC06G036350.2) or (SOLYC03G063500.1) or (SOLYC09G091170.2) or (SOLYC10G080120.1) or (SOLYC00G125980.1) or (SOLYC07G065280.2) or (SOLYC00G094530.1) or (SOLYC02G078900.2) or (SOLYC03G007660.2) or (SOLYC10G045750.1) or (SOLYC01G110390.2) or (SOLYC03G061560.1) or (SOLYC07G054640.1) or (SOLYC11G030800.1) or (SOLYC11G005880.1) or (SOLYC10G062020.1) or (SOLYC09G009360.1) or (SOLYC08G029260.1) or (SOLYC07G054670.2) or (SOLYC11G030790.1) or (SOLYC11G056370.1) or (SOLYC00G014830.2) or (SOLYC00G126000.1) or (SOLYC12G036600.1) or (SOLYC01G086880.1) or (SOLYC10G052800.1) or (SOLYC03G019720.2) or (SOLYC00G118690.1) or (SOLYC10G045730.1) or (SOLYC02G092270.2) or (SOLYC02G011780.1) or (SOLYC00G013180.1) or (SOLYC01G022750.2) or (SOLYC12G036790.1) or (SOLYC11G070030.1) or (SOLYC03G097470.2) or (SOLYC00G231780.1) or (SOLYC08G065550.1) or (SOLYC03G061540.1) or (SOLYC10G062000.1) or (SOLYC00G013130.2) or (SOLYC10G045760.1) or (SOLYC11G011470.1) or (SOLYC08G029250.1) or (SOLYC02G087240.2) or (SOLYC00G019950.1) or (SOLYC12G036590.1) or (SOLYC11G021220.1) or (SOLYC11G030570.1) or (SOLYC00G021630.1) or (SOLYC01G007290.1) or (SOLYC08G080240.2) or (SOLYC09G064450.2) or (SOLYC06G007160.2) or (SOLYC01G065810.1) or (SOLYC04G008490.1) or (SOLYC01G020470.1) or (SOLYC11G030930.1) or (SOLYC04G080570.2) or (SOLYC00G244290.1) or (SOLYC10G018950.1) or (SOLYC05G023920.1) or (SOLYC09G065830.2) or (SOLYC10G061990.1) or (SOLYC08G065620.1) or (SOLYC10G005230.2) or (SOLYC00G013140.1) or (SOLYC00G125990.1) or (SOLYC10G008630.2) or (SOLYC01G065770.1).
- UBIQUINONE [mitochondrion innermembrane interacting with inter membrane space] + 5 H+ [mitochondrion] + NADH [mitochondrion] → 4 H+ [cytoplasm] + NAD [mitochondrion] + UBIQUINOL [mitochondrion innermembrane interacting with inter membrane space]. NADH-DEHYDROG-A-RXN:NADH dehydrogenase (ubiquinone) (EC 1.6.5.3), encoded by (SOLYC10G062040.1) or (SOLYC05G046390.2) or (SOLYC08G006560.2) or (SOLYC03G061580.1) or (SOLYC10G051350.1) or (SOLYC01G109620.2) or (SOLYC07G064640.2) or (SOLYC06G075810.2) or (SOLYC02G079170.2) or (SOLYC03G096940.2) or (SOLYC02G085540.1) or (SOLYC06G036350.2) or (SOLYC03G063500.1) or (SOLYC09G091170.2) or (SOLYC10G080120.1) or (SOLYC00G125980.1) or (SOLYC07G065280.2) or (SOLYC00G094530.1) or (SOLYC02G078900.2) or (SOLYC03G007660.2) or (SOLYC10G045750.1) or (SOLYC01G110390.2) or (SOLYC03G061560.1) or (SOLYC07G054640.1) or (SOLYC11G030800.1) or (SOLYC11G005880.1) or (SOLYC10G062020.1) or (SOLYC09G009360.1) or (SOLYC08G029260.1) or (SOLYC07G054670.2) or (SOLYC11G030790.1) or (SOLYC11G056370.1) or (SOLYC00G014830.2) or (SOLYC00G126000.1) or (SOLYC12G036600.1) or (SOLYC01G086880.1) or (SOLYC10G052800.1) or (SOLYC03G019720.2) or (SOLYC00G118690.1) or (SOLYC10G045730.1) or (SOLYC02G092270.2) or (SOLYC02G011780.1) or (SOLYC00G013180.1) or (SOLYC01G022750.2) or (SOLYC12G036790.1) or (SOLYC11G070030.1) or (SOLYC03G097470.2) or (SOLYC00G231780.1) or (SOLYC08G065550.1) or (SOLYC03G061540.1) or (SOLYC10G062000.1) or (SOLYC00G013130.2) or (SOLYC10G045760.1) or (SOLYC11G011470.1) or (SOLYC08G029250.1) or (SOLYC02G087240.2) or (SOLYC00G019950.1) or (SOLYC12G036590.1) or (SOLYC11G021220.1) or (SOLYC11G030570.1) or (SOLYC00G021630.1) or (SOLYC01G007290.1) or (SOLYC08G080240.2) or (SOLYC09G064450.2) or (SOLYC06G007160.2) or (SOLYC01G065810.1) or (SOLYC04G008490.1) or (SOLYC01G020470.1) or (SOLYC11G030930.1) or (SOLYC04G080570.2) or (SOLYC00G244290.1) or (SOLYC10G018950.1) or (SOLYC05G023920.1) or (SOLYC09G065830.2) or (SOLYC10G061990.1) or (SOLYC08G065620.1) or (SOLYC10G005230.2) or (SOLYC00G013140.1) or (SOLYC00G125990.1) or (SOLYC10G008630.2) or (SOLYC01G065770.1).

NADH to cytochrome less_thanigreater_thanbdless_than/igreater_than oxidase electron transfer
- UBIQUINONE [mitochondrion innermembrane interacting with cristal space] + NADH [mitochondrion] + 5 H+ [mitochondrion] → 4 H+ [mitochondrial intermembrane space] + UBIQUINOL [mitochondrion innermembrane interacting with cristal space] + NAD [mitochondrion]. NADH-DEHYDROG-A-RXN:NADH dehydrogenase (ubiquinone) (EC 1.6.5.3), encoded by (SOLYC10G062040.1) or (SOLYC05G046390.2) or (SOLYC08G006560.2) or (SOLYC03G061580.1) or (SOLYC10G051350.1) or (SOLYC01G109620.2) or (SOLYC07G064640.2) or (SOLYC06G075810.2) or (SOLYC02G079170.2) or (SOLYC03G096940.2) or (SOLYC02G085540.1) or (SOLYC06G036350.2) or (SOLYC03G063500.1) or (SOLYC09G091170.2) or (SOLYC10G080120.1) or (SOLYC00G125980.1) or (SOLYC07G065280.2) or (SOLYC00G094530.1) or (SOLYC02G078900.2) or (SOLYC03G007660.2) or (SOLYC10G045750.1) or (SOLYC01G110390.2) or (SOLYC03G061560.1) or (SOLYC07G054640.1) or (SOLYC11G030800.1) or (SOLYC11G005880.1) or (SOLYC10G062020.1) or (SOLYC09G009360.1) or (SOLYC08G029260.1) or (SOLYC07G054670.2) or (SOLYC11G030790.1) or (SOLYC11G056370.1) or (SOLYC00G014830.2) or (SOLYC00G126000.1) or (SOLYC12G036600.1) or (SOLYC01G086880.1) or (SOLYC10G052800.1) or (SOLYC03G019720.2) or (SOLYC00G118690.1) or (SOLYC10G045730.1) or (SOLYC02G092270.2) or (SOLYC02G011780.1) or (SOLYC00G013180.1) or (SOLYC01G022750.2) or (SOLYC12G036790.1) or (SOLYC11G070030.1) or (SOLYC03G097470.2) or (SOLYC00G231780.1) or (SOLYC08G065550.1) or (SOLYC03G061540.1) or (SOLYC10G062000.1) or (SOLYC00G013130.2) or (SOLYC10G045760.1) or (SOLYC11G011470.1) or (SOLYC08G029250.1) or (SOLYC02G087240.2) or (SOLYC00G019950.1) or (SOLYC12G036590.1) or (SOLYC11G021220.1) or (SOLYC11G030570.1) or (SOLYC00G021630.1) or (SOLYC01G007290.1) or (SOLYC08G080240.2) or (SOLYC09G064450.2) or (SOLYC06G007160.2) or (SOLYC01G065810.1) or (SOLYC04G008490.1) or (SOLYC01G020470.1) or (SOLYC11G030930.1) or (SOLYC04G080570.2) or (SOLYC00G244290.1) or (SOLYC10G018950.1) or (SOLYC05G023920.1) or (SOLYC09G065830.2) or (SOLYC10G061990.1) or (SOLYC08G065620.1) or (SOLYC10G005230.2) or (SOLYC00G013140.1) or (SOLYC00G125990.1) or (SOLYC10G008630.2) or (SOLYC01G065770.1).
- UBIQUINONE [mitochondrion innermembrane interacting with inter membrane space] + 5 H+ [mitochondrion] + NADH [mitochondrion] → 4 H+ [cytoplasm] + NAD [mitochondrion] + UBIQUINOL [mitochondrion innermembrane interacting with inter membrane space]. NADH-DEHYDROG-A-RXN:NADH dehydrogenase (ubiquinone) (EC 1.6.5.3), encoded by (SOLYC10G062040.1) or (SOLYC05G046390.2) or (SOLYC08G006560.2) or (SOLYC03G061580.1) or (SOLYC10G051350.1) or (SOLYC01G109620.2) or (SOLYC07G064640.2) or (SOLYC06G075810.2) or (SOLYC02G079170.2) or (SOLYC03G096940.2) or (SOLYC02G085540.1) or (SOLYC06G036350.2) or (SOLYC03G063500.1) or (SOLYC09G091170.2) or (SOLYC10G080120.1) or (SOLYC00G125980.1) or (SOLYC07G065280.2) or (SOLYC00G094530.1) or (SOLYC02G078900.2) or (SOLYC03G007660.2) or (SOLYC10G045750.1) or (SOLYC01G110390.2) or (SOLYC03G061560.1) or (SOLYC07G054640.1) or (SOLYC11G030800.1) or (SOLYC11G005880.1) or (SOLYC10G062020.1) or (SOLYC09G009360.1) or (SOLYC08G029260.1) or (SOLYC07G054670.2) or (SOLYC11G030790.1) or (SOLYC11G056370.1) or (SOLYC00G014830.2) or (SOLYC00G126000.1) or (SOLYC12G036600.1) or (SOLYC01G086880.1) or (SOLYC10G052800.1) or (SOLYC03G019720.2) or (SOLYC00G118690.1) or (SOLYC10G045730.1) or (SOLYC02G092270.2) or (SOLYC02G011780.1) or (SOLYC00G013180.1) or (SOLYC01G022750.2) or (SOLYC12G036790.1) or (SOLYC11G070030.1) or (SOLYC03G097470.2) or (SOLYC00G231780.1) or (SOLYC08G065550.1) or (SOLYC03G061540.1) or (SOLYC10G062000.1) or (SOLYC00G013130.2) or (SOLYC10G045760.1) or (SOLYC11G011470.1) or (SOLYC08G029250.1) or (SOLYC02G087240.2) or (SOLYC00G019950.1) or (SOLYC12G036590.1) or (SOLYC11G021220.1) or (SOLYC11G030570.1) or (SOLYC00G021630.1) or (SOLYC01G007290.1) or (SOLYC08G080240.2) or (SOLYC09G064450.2) or (SOLYC06G007160.2) or (SOLYC01G065810.1) or (SOLYC04G008490.1) or (SOLYC01G020470.1) or (SOLYC11G030930.1) or (SOLYC04G080570.2) or (SOLYC00G244290.1) or (SOLYC10G018950.1) or (SOLYC05G023920.1) or (SOLYC09G065830.2) or (SOLYC10G061990.1) or (SOLYC08G065620.1) or (SOLYC10G005230.2) or (SOLYC00G013140.1) or (SOLYC00G125990.1) or (SOLYC10G008630.2) or (SOLYC01G065770.1).

glycine biosynthesis III
- L-ALPHA-ALANINE + Glyoxalate → Pyruvate + Glycine in the peroxisome. ALANINE--GLYOXYLATE-AMINOTRANSFERASE-RXN:Alanine--glyoxylate aminotransferase (EC 2.6.1.44), encoded by (SOLYC12G099930.1) or (SOLYC08G014610.2) or (SOLYC04G054310.2) or (SOLYC10G076250.1).

glycine biosynthesis IV
- L-Threonine → Glycine + Acetaldehyde in the cytoplasm. THREONINE-ALDOLASE-RXN:Threonine aldolase (EC 4.1.2.5), encoded by SOLYC04G009960.2.

threonine biosynthesis from homoserine
- 0.9 ATP + HOMO-SER + 0.1 aATP → 0.2 aADP + O-PHOSPHO-L-HOMOSERINE + 0.9 H+ + 0.8 ADP in the plastid. HOMOSERKIN-RXN:Homoserine kinase (EC 2.7.1.39), encoded by SOLYC04G008760.1.
- H2O + O-PHOSPHO-L-HOMOSERINE → L-Threonine + Pi in the plastid. THRESYN-RXN:Threonine synthase (EC 4.2.3.1), encoded by (SOLYC06G062840.2) or (SOLYC03G121910.1).

glycogen biosynthesis I (from ADP-D-Glucose)
- 0.45 H+ + GLC-1-P + 0.9 ATP + 0.1 aATP → 0.55 PPi + 0.45 bPPI + ADP-D-GLUCOSE in the plastid. GLUC1PADENYLTRANS-RXN:Glucose-1-phosphate adenylyltransferase (EC 2.7.7.27), encoded by (SOLYC07G056140.2) or (SOLYC08G015670.2) or (SOLYC07G019440.2) or (SOLYC01G079790.2) or (SOLYC03G113790.2) or (SOLYC12G011120.1) or (SOLYC01G109790.2).
- ADP-D-GLUCOSE → 0.2 aADP + 0.8 H+ + 0.8 ADP + STARCH in the plastid. GLYCOGENSYN-RXN:Starch (bacterial glycogen) synthase (EC 2.4.1.21), encoded by (SOLYC02G091760.1) or (SOLYC03G083090.2) or (SOLYC02G088000.2) or (SOLYC05G025910.2) or (SOLYC08G083320.2) or (SOLYC02G080570.2) or (SOLYC07G025180.1) or (SOLYC02G071040.2) or (SOLYC10G046840.1) or (SOLYC02G091750.2) or (SOLYC06G048800.1) or (SOLYC02G091770.1) or (SOLYC03G059290.1) or (SOLYC11G039760.1) or (SOLYC01G056650.1) or (SOLYC07G042830.2) or (SOLYC07G039260.1).

glycolate and glyoxylate degradation II
- Glyoxalate + H2O + ACETYL-COA → L-Malate + CO-A + H+ in the peroxisome. MALSYN-RXN:NIL (EC 2.3.3.9), encoded by (SOLYC03G111120.2) or (SOLYC03G111140.2) or (SOLYC03G111130.1).

less_thanigreater_thanmyoless_than/igreater_than-inositol biosynthesis
- GLC-6-P → 1-L-MYO-INOSITOL-1-P in the cytoplasm. MYO-INOSITOL-1-PHOSPHATE-SYNTHASE-RXN:myo-inositol-1-phosphate synthase (EC 5.5.1.4), encoded by (SOLYC04G050810.1) or (SOLYC05G051850.2) or (SOLYC04G050820.1) or (SOLYC04G050860.1) or (SOLYC04G054740.2).
- 0.3 H+ + H2O + 1-L-MYO-INOSITOL-1-P → 0.7 Pi + 0.3 aPi + MYO-INOSITOL in the cytoplasm. MYO-INOSITOL-1OR-4-MONOPHOSPHATASE-RXN:Myo-inositol-1(or 4)-monophosphatase (EC 3.1.3.25), encoded by (SOLYC04G014800.2) or (SOLYC11G012410.1) or (SOLYC02G069010.2) or (SOLYC01G109930.2) or (SOLYC02G079270.2) or (SOLYC03G044890.1) or (SOLYC05G056490.2) or (SOLYC01G097780.1) or (SOLYC02G079250.2).

tetrapyrrole biosynthesis I
- 0.65 ATP + 0.35 aATP + H+ + L-Glutamate + GLT_tRNAs → AMP + 0.65 PPi + 0.35 aPPI + Charged GLT tRNAs in the cytoplasm. GLURS-RXN:Glutamate--tRNA ligase (EC 6.1.1.17), encoded by (SOLYC01G102410.2) or (SOLYC01G096870.2) or (SOLYC06G068320.2) or (SOLYC01G112290.2) or (SOLYC03G117330.2).

sucrose degradation I
- 0.65 ATP + 0.35 aATP + FRU → 0.5 aADP + 0.5 ADP + FRUCTOSE-6P + 0.85 H+ in the cytoplasm. FRUCTOKINASE-RXN:Fructokinase (EC 2.7.1.4), encoded by (SOLYC11G042850.1) or (SOLYC10G017620.2) or (SOLYC06G073190.2) or (SOLYC03G006860.2) or (SOLYC02G091490.2) or (SOLYC09G011850.2) or (SOLYC09G066130.2) or (SOLYC12G008510.1) or (SOLYC11G065220.1) or (SOLYC03G121070.2) or (SOLYC02G091830.2) or (SOLYC06G066440.2) or (SOLYC05G012100.2) or (SOLYC04G081400.2).

4-aminobutyrate degradation I
- 2-KETOGLUTARATE + 4-AMINO-BUTYRATE → L-Glutamate + SUCC-S-ALD in the mitochondrion. GABATRANSAM-RXN:4-aminobutyrate aminotransferase (EC 2.6.1.19), encoded by (SOLYC12G006470.1) or (SOLYC08G014610.2) or (SOLYC07G043310.2) or (SOLYC12G006450.1).
- H2O + SUCC-S-ALD + NAD → 2 H+ + Succinate + NADH in the mitochondrion. SUCCINATE-SEMIALDEHYDE-DEHYDROGENASE-RXN:Succinate-semialdehyde dehydrogenase (EC 1.2.1.24), encoded by SOLYC09G090700.1.

hypoglycin biosynthesis
- L-Threonine → NH3 + 2-OXOBUTANOATE in the plastid. THREDEHYD-RXN:Threonine dehydratase (EC 4.3.1.19), encoded by (SOLYC09G008670.2) or (SOLYC10G083760.1) or (SOLYC10G086160.1) or (SOLYC10G083540.1).

UDP-D-xylose biosynthesis
- H2O + UDP_GLUCOSE + 2 NAD → UDP-GLUCURONATE + 2 NADH + 3 H+ in the cytoplasm. UGD-RXN:NIL (EC 1.1.1.22), encoded by (SOLYC02G067080.2) or (SOLYC02G088680.1) or (SOLYC04G064710.2) or (SOLYC04G082180.2) or (SOLYC04G074530.2) or (SOLYC03G065350.1) or (SOLYC11G071290.1) or (SOLYC06G072160.2) or (SOLYC03G044200.2) or (SOLYC08G083280.2) or (SOLYC12G094500.1) or (SOLYC04G074540.2) or (SOLYC03G115380.1) or (SOLYC06G059740.2) or (SOLYC06G069550.1) or (SOLYC04G082170.2) or (SOLYC02G088690.2).
- H+ + UDP-GLUCURONATE → UDP-D-XYLOSE + CARBON-DIOXIDE in the cytoplasm. UDP-GLUCURONATE-DECARBOXYLASE-RXN:NIL (EC 4.1.1.35), encoded by (SOLYC09G075110.1) or (SOLYC11G066150.1) or (SOLYC09G005470.2) or (SOLYC04G011400.2) or (SOLYC08G079440.1) or (SOLYC03G083550.1) or (SOLYC12G099480.1) or (SOLYC05G054590.2) or (SOLYC09G082990.2) or (SOLYC10G085920.1) or (SOLYC09G005530.2) or (SOLYC01G009420.2) or (SOLYC11G066720.1) or (SOLYC06G074670.2) or (SOLYC01G066700.2) or (SOLYC05G053790.1) or (SOLYC02G069580.2) or (SOLYC07G006220.1) or (SOLYC09G005810.2) or (SOLYC09G075120.2) or (SOLYC10G018260.1) or (SOLYC05G050990.1).

glutamate dependent acid resistance
- L-Glutamate + H+ → CARBON-DIOXIDE + 4-AMINO-BUTYRATE in the cytoplasm. GLUTDECARBOX-RXN:Glutamate decarboxylase (EC 4.1.1.15), encoded by (SOLYC01G005000.2) or (SOLYC04G025530.2) or (SOLYC03G098240.2) or (SOLYC11G011920.1) or (SOLYC05G054050.2).

asparagine biosynthesis II
- 0.35 aATP + L-ASPARTATE + 0.65 ATP + NH3 → AMP + 0.35 aPPI + H+ + L-Asparagine + 0.65 PPi in the cytoplasm. ASNSYNA-RXN:Aspartate--ammonia ligase (EC 6.3.1.1), encoded by (SOLYC09G082780.2) or (SOLYC04G055210.2) or (SOLYC05G012200.2) or (SOLYC01G079880.2) or (SOLYC06G054370.1).

coniferin metabolism
- H2O + CPD-1777 → CONIFERYL-ALCOHOL + beta-D-Glucose in the cytoplasm. CONIFERIN-BETA-GLUCOSIDASE-RXN:Coniferin β-glucosidase (EC 3.2.1.126), encoded by (SOLYC07G063390.2) or (SOLYC02G080300.2) or (SOLYC09G075070.2) or (SOLYC02G080310.2) or (SOLYC02G080290.2) or (SOLYC07G063370.2).
- UDP_GLUCOSE + CONIFERYL-ALCOHOL → 0.5 UDP + 0.5 H+ + CPD-1777 + 0.5 aUDP in the cytoplasm. 2.4.1.111-RXN:Coniferyl-alcohol glucosyltransferase, encoded by (SOLYC02G085660.1) or (SOLYC02G063000.2) or (SOLYC05G012670.1) or (SOLYC07G043480.1) or (SOLYC02G088500.1) or (SOLYC09G059170.1) or (SOLYC05G053400.1) or (SOLYC02G062990.1) or (SOLYC05G053120.1).

glutamate biosynthesis V
- 2 Reduced_ferredoxins + 2-KETOGLUTARATE + 2 H+ + L-Glutamine → 2 L-Glutamate + 2 Oxidized_ferredoxins in the plastid. GLUTAMATE-SYNTHASE-FERREDOXIN-RXN:Glutamate synthase (ferredoxin) (EC 1.4.7.1), encoded by SOLYC03G063560.2.

inosine-5'
- AICAR + 10-FORMYL-THF → PHOSPHORIBOSYL-FORMAMIDO-CARBOXAMIDE + Tetrahydrofolate in the plastid. AICARTRANSFORM-RXN:Phosphoribosylaminoimidazolecarboxamide formyltransferase (EC 2.1.2.3), encoded by SOLYC08G075160.2.
- PHOSPHORIBOSYL-FORMAMIDO-CARBOXAMIDE → H2O + IMP in the plastid. IMPCYCLOHYDROLASE-RXN:NIL (EC 3.5.4.10), encoded by SOLYC08G075160.2.

-phosphate biosynthesis II
- AICAR + 10-FORMYL-THF → PHOSPHORIBOSYL-FORMAMIDO-CARBOXAMIDE + Tetrahydrofolate in the plastid. AICARTRANSFORM-RXN:Phosphoribosylaminoimidazolecarboxamide formyltransferase (EC 2.1.2.3), encoded by SOLYC08G075160.2.
- PHOSPHORIBOSYL-FORMAMIDO-CARBOXAMIDE → H2O + IMP in the plastid. IMPCYCLOHYDROLASE-RXN:NIL (EC 3.5.4.10), encoded by SOLYC08G075160.2.

-phosphate biosynthesis I
- AICAR + 10-FORMYL-THF → PHOSPHORIBOSYL-FORMAMIDO-CARBOXAMIDE + Tetrahydrofolate in the plastid. AICARTRANSFORM-RXN:Phosphoribosylaminoimidazolecarboxamide formyltransferase (EC 2.1.2.3), encoded by SOLYC08G075160.2.
- PHOSPHORIBOSYL-FORMAMIDO-CARBOXAMIDE → H2O + IMP in the plastid. IMPCYCLOHYDROLASE-RXN:NIL (EC 3.5.4.10), encoded by SOLYC08G075160.2.

xylan biosynthesis
- UDP-D-XYLOSE → 0.5 UDP + XYLAN + 0.5 H+ + 0.5 aUDP in the cytoplasm. RXN-9104:NIL (EC 2.4.2.24), encoded by (SOLYC09G007420.2) or (SOLYC07G054440.2) or (SOLYC01G067930.2) or (SOLYC02G081890.2).

trehalose degradation II (trehalase)
- 0.65 ATP + beta-D-Glucose + 0.35 aATP → GLC-6-P + 0.85 H+ + 0.5 aADP + 0.5 ADP in the cytoplasm. GLUCOKIN-RXN:Glucokinase (EC 2.7.1.2), encoded by (SOLYC12G008510.1) or (SOLYC11G065220.1) or (SOLYC03G121070.2) or (SOLYC02G091830.2) or (SOLYC06G066440.2) or (SOLYC04G081400.2).
- 0.1 aATP + 0.9 ATP + beta-D-Glucose → 0.9 H+ + 0.8 ADP + 0.2 aADP + GLC-6-P in the plastid. GLUCOKIN-RXN:Glucokinase (EC 2.7.1.2), encoded by (SOLYC12G008510.1) or (SOLYC11G065220.1) or (SOLYC03G121070.2) or (SOLYC02G091830.2) or (SOLYC06G066440.2) or (SOLYC04G081400.2).

glycolysis III
- 0.65 ATP + beta-D-Glucose + 0.35 aATP → GLC-6-P + 0.85 H+ + 0.5 aADP + 0.5 ADP in the cytoplasm. GLUCOKIN-RXN:Glucokinase (EC 2.7.1.2), encoded by (SOLYC12G008510.1) or (SOLYC11G065220.1) or (SOLYC03G121070.2) or (SOLYC02G091830.2) or (SOLYC06G066440.2) or (SOLYC04G081400.2).
- 0.1 aATP + 0.9 ATP + beta-D-Glucose → 0.9 H+ + 0.8 ADP + 0.2 aADP + GLC-6-P in the plastid. GLUCOKIN-RXN:Glucokinase (EC 2.7.1.2), encoded by (SOLYC12G008510.1) or (SOLYC11G065220.1) or (SOLYC03G121070.2) or (SOLYC02G091830.2) or (SOLYC06G066440.2) or (SOLYC04G081400.2).

trehalose degradation V
- 0.65 ATP + beta-D-Glucose + 0.35 aATP → GLC-6-P + 0.85 H+ + 0.5 aADP + 0.5 ADP in the cytoplasm. GLUCOKIN-RXN:Glucokinase (EC 2.7.1.2), encoded by (SOLYC12G008510.1) or (SOLYC11G065220.1) or (SOLYC03G121070.2) or (SOLYC02G091830.2) or (SOLYC06G066440.2) or (SOLYC04G081400.2).
- 0.1 aATP + 0.9 ATP + beta-D-Glucose → 0.9 H+ + 0.8 ADP + 0.2 aADP + GLC-6-P in the plastid. GLUCOKIN-RXN:Glucokinase (EC 2.7.1.2), encoded by (SOLYC12G008510.1) or (SOLYC11G065220.1) or (SOLYC03G121070.2) or (SOLYC02G091830.2) or (SOLYC06G066440.2) or (SOLYC04G081400.2).

PRPP biosynthesis I
- RIBOSE_5P + 0.9 ATP + 0.1 aATP → 0.8 PRPP + 0.2 aPRPP + 0.9 H+ + AMP in the plastid. PRPPSYN-RXN:NIL (EC 2.7.6.1), encoded by (SOLYC10G007760.2) or (SOLYC10G024410.1) or (SOLYC08G077200.2) or (SOLYC07G056330.2) or (SOLYC06G061040.2) or (SOLYC04G039620.2) or (SOLYC04G039650.2).

proline degradation II
- NADP + 2 H2O + L DELTA1 PYRROLINE 5 CARBOXYLATE → NADPH + H+ + L-Glutamate in the mitochondrion. RXN-7183:NIL (EC 1.5.1.12), encoded by SOLYC06G071000.2.

leucine degradation I
- L-Leucine + 2-KETOGLUTARATE ⇌ L-Glutamate + 2K-4CH3-PENTANOATE in the plastid. BRANCHED-CHAINAMINOTRANSFERLEU-RXN:Branched-chain amino acid aminotransferase (EC 2.6.1.42), encoded by (SOLYC01G017610.1) or (SOLYC12G088220.1) or (SOLYC03G043880.2) or (SOLYC04G077240.2) or (SOLYC05G031600.1) or (SOLYC07G021630.2) or (SOLYC02G091970.2) or (SOLYC00G178340.1).

leucine degradation III
- L-Leucine + 2-KETOGLUTARATE ⇌ L-Glutamate + 2K-4CH3-PENTANOATE in the plastid. BRANCHED-CHAINAMINOTRANSFERLEU-RXN:Branched-chain amino acid aminotransferase (EC 2.6.1.42), encoded by (SOLYC01G017610.1) or (SOLYC12G088220.1) or (SOLYC03G043880.2) or (SOLYC04G077240.2) or (SOLYC05G031600.1) or (SOLYC07G021630.2) or (SOLYC02G091970.2) or (SOLYC00G178340.1).

phenylalanine biosynthesis I
- Chorismate → Prephenate in the plastid. CHORISMATEMUT-RXN:Chorismate mutase (EC 5.4.99.5), encoded by (SOLYC02G088460.2) or (SOLYC11G017240.1).

tyrosine biosynthesis III
- Chorismate → Prephenate in the plastid. CHORISMATEMUT-RXN:Chorismate mutase (EC 5.4.99.5), encoded by (SOLYC02G088460.2) or (SOLYC11G017240.1).
- L-Glutamate + Prephenate → CPD-659 + 2-KETOGLUTARATE in the plastid. PREPHENATE-TRANSAMINE-RXN:glutamate-prephenate aminotransferase (EC 2.6.1.79), encoded by SOLYC04G054710.2.

ascorbate biosynthesis I (L-galactose pathway)
- 0.65 GTP + MANNOSE-1P + 0.35 aGTP + H+ → GDP-MANNOSE + 0.35 aPPI + 0.65 PPi in the cytoplasm. 2.7.7.13-RXN:Mannose-1-phosphate guanylyltransferase, encoded by (SOLYC09G011220.2) or (SOLYC06G051270.2) or (SOLYC03G096730.2) or (SOLYC03G113790.2).

GDP-mannose metabolism
- 0.65 GTP + MANNOSE-1P + 0.35 aGTP + H+ → GDP-MANNOSE + 0.35 aPPI + 0.65 PPi in the cytoplasm. 2.7.7.13-RXN:Mannose-1-phosphate guanylyltransferase, encoded by (SOLYC09G011220.2) or (SOLYC06G051270.2) or (SOLYC03G096730.2) or (SOLYC03G113790.2).

glutamate biosynthesis IV
- 2-KETOGLUTARATE + L-Glutamine + H+ + NADH → NAD + 2 L-Glutamate in the plastid. GLUTAMATE-SYNTHASE-NADH-RXN:NIL (EC 1.4.1.14), encoded by (SOLYC03G083440.2) or (SOLYC08G044270.2).

cyanate degradation
- H2O + CARBON-DIOXIDE ⇌ H+ + H2CO3 in the cytoplasm. RXN0-5224:NIL (EC 4.2.1.1), encoded by (SOLYC10G083890.1) or (SOLYC09G008420.2) or (SOLYC02G062600.2) or (SOLYC06G075060.1) or (SOLYC04G080570.2) or (SOLYC09G009830.2) or (SOLYC02G067750.2) or (SOLYC05G005490.2) or (SOLYC06G075050.1) or (SOLYC02G085040.2) or (SOLYC10G079270.1) or (SOLYC09G010970.2) or (SOLYC03G019720.2) or (SOLYC11G069640.1) or (SOLYC06G075070.2) or (SOLYC02G086820.2).
- CARBON-DIOXIDE + H2O ⇌ H+ + H2CO3 in the plastid. RXN0-5224:NIL (EC 4.2.1.1), encoded by (SOLYC10G083890.1) or (SOLYC09G008420.2) or (SOLYC02G062600.2) or (SOLYC06G075060.1) or (SOLYC04G080570.2) or (SOLYC09G009830.2) or (SOLYC02G067750.2) or (SOLYC05G005490.2) or (SOLYC06G075050.1) or (SOLYC02G085040.2) or (SOLYC10G079270.1) or (SOLYC09G010970.2) or (SOLYC03G019720.2) or (SOLYC11G069640.1) or (SOLYC06G075070.2) or (SOLYC02G086820.2).

pyruvate fermentation to ethanol II
- NAD + Ethanol ⇌ H+ + Acetaldehyde + NADH in the cytoplasm. ALCOHOL-DEHYDROG-RXN:NIL (EC 1.1.1.1), encoded by (SOLYC10G009520.2) or (SOLYC05G051010.2) or (SOLYC01G008550.2) or (SOLYC04G064710.2) or (SOLYC04G074530.2) or (SOLYC05G056540.2) or (SOLYC01G008540.2) or (SOLYC07G045080.2) or (SOLYC02G089770.2) or (SOLYC11G071290.1) or (SOLYC11G030720.1) or (SOLYC04G082780.2) or (SOLYC03G044200.2) or (SOLYC08G083280.2) or (SOLYC00G014980.1) or (SOLYC03G097170.2) or (SOLYC06G059740.2) or (SOLYC01G008530.2) or (SOLYC04G082180.2) or (SOLYC06G083480.2) or (SOLYC06G072160.2) or (SOLYC12G094500.1) or (SOLYC09G091700.2) or (SOLYC01G087640.2) or (SOLYC08G005120.2) or (SOLYC04G074540.2) or (SOLYC04G082170.2) or (SOLYC09G064370.2).

tetrahydrofolate biosynthesis I
- H2O + 5-10-METHENYL-THF → 10-FORMYL-THF + H+ in the cytoplasm. METHENYLTHFCYCLOHYDRO-RXN:Methenyltetrahydrofolate cyclohydrolase (EC 3.5.4.9), encoded by (SOLYC10G080970.1) or (SOLYC08G048240.2) or (SOLYC01G094280.2).

formaldehyde oxidation V (tetrahydrofolate pathway)
- NADP + METHYLENE-THF → NADPH + 5-10-METHENYL-THF in the cytoplasm. METHYLENETHFDEHYDROG-NADP-RXN:Methylenetetrahydrofolate dehydrogenase (NADP+) (EC 1.5.1.5), encoded by (SOLYC10G080970.1) or (SOLYC08G048240.2) or (SOLYC01G094280.2).
- H2O + 5-10-METHENYL-THF → 10-FORMYL-THF + H+ in the cytoplasm. METHENYLTHFCYCLOHYDRO-RXN:Methenyltetrahydrofolate cyclohydrolase (EC 3.5.4.9), encoded by (SOLYC10G080970.1) or (SOLYC08G048240.2) or (SOLYC01G094280.2).

valine degradation I
- 2-KETOGLUTARATE + L-Valine ⇌ 2-KETO-ISOVALERATE + L-Glutamate in the plastid. BRANCHED-CHAINAMINOTRANSFERVAL-RXN:Branched-chain amino acid aminotransferase (EC 2.6.1.42), encoded by (SOLYC01G017610.1) or (SOLYC12G088220.1) or (SOLYC03G043880.2) or (SOLYC04G077240.2) or (SOLYC05G031600.1) or (SOLYC07G021630.2) or (SOLYC02G091970.2) or (SOLYC00G178340.1).

valine degradation II
- 2-KETOGLUTARATE + L-Valine ⇌ 2-KETO-ISOVALERATE + L-Glutamate in the plastid. BRANCHED-CHAINAMINOTRANSFERVAL-RXN:Branched-chain amino acid aminotransferase (EC 2.6.1.42), encoded by (SOLYC01G017610.1) or (SOLYC12G088220.1) or (SOLYC03G043880.2) or (SOLYC04G077240.2) or (SOLYC05G031600.1) or (SOLYC07G021630.2) or (SOLYC02G091970.2) or (SOLYC00G178340.1).

tyrosine degradation III
- P-HYDROXY-PHENYLPYRUVATE + L-Glutamate ⇌ 2-KETOGLUTARATE + L-Tyrosine in the plastid. TYRAMINOTRANS-RXN:Aromatic amino acid transferase (EC 2.6.1.57), encoded by (SOLYC01G017610.1) or (SOLYC08G079750.2) or (SOLYC03G007070.2) or (SOLYC12G096240.1) or (SOLYC07G053710.2) or (SOLYC10G007110.2) or (SOLYC12G088000.1) or (SOLYC05G031600.1) or (SOLYC10G008200.2).

formate oxidation to COless_thansubgreater_than2less_than/subgreater_than
- Formate + NAD → CARBON-DIOXIDE + NADH in the plastid. 1.2.1.2-RXN:NIL, encoded by SOLYC02G086880.2.
- Formate + NAD → CARBON-DIOXIDE + NADH in the mitochondrion. 1.2.1.2-RXN:NIL, encoded by SOLYC02G086880.2.

glycogen degradation II
- GLC-1-P ⇌ GLC-6-P in the plastid. PHOSPHOGLUCMUT-RXN:Phosphoglucomutase (EC 5.4.2.2), encoded by (SOLYC08G077270.2) or (SOLYC04G005030.2) or (SOLYC04G045340.2) or (SOLYC05G026490.2) or (SOLYC03G006870.2).
- GLC-1-P ⇌ GLC-6-P in the cytoplasm. PHOSPHOGLUCMUT-RXN:Phosphoglucomutase (EC 5.4.2.2), encoded by (SOLYC08G077270.2) or (SOLYC04G005030.2) or (SOLYC04G045340.2) or (SOLYC05G026490.2) or (SOLYC03G006870.2).

citrulline degradation
- CARBAMOYL-P + L-ORNITHINE ⇌ H+ + L-CITRULLINE + Pi in the plastid. ORNCARBAMTRANSFER-RXN:Ornithine carbamoyltransferase (EC 2.1.3.3), encoded by (SOLYC04G080610.2) or (SOLYC12G089210.1).

isoleucine degradation I
- L-Isoleucine + 2-KETOGLUTARATE ⇌ L-Glutamate + 2-KETO-3-METHYL-VALERATE in the plastid. BRANCHED-CHAINAMINOTRANSFERILEU-RXN:Branched-chain amino acid aminotransferase (EC 2.6.1.42), encoded by (SOLYC01G017610.1) or (SOLYC12G088220.1) or (SOLYC03G043880.2) or (SOLYC04G077240.2) or (SOLYC05G031600.1) or (SOLYC07G021630.2) or (SOLYC02G091970.2) or (SOLYC00G178340.1).

isoleucine degradation II
- L-Isoleucine + 2-KETOGLUTARATE ⇌ L-Glutamate + 2-KETO-3-METHYL-VALERATE in the plastid. BRANCHED-CHAINAMINOTRANSFERILEU-RXN:Branched-chain amino acid aminotransferase (EC 2.6.1.42), encoded by (SOLYC01G017610.1) or (SOLYC12G088220.1) or (SOLYC03G043880.2) or (SOLYC04G077240.2) or (SOLYC05G031600.1) or (SOLYC07G021630.2) or (SOLYC02G091970.2) or (SOLYC00G178340.1).

citrulline-nitric oxide cycle
- 0.35 aATP + 0.65 ATP + L-ASPARTATE + L-CITRULLINE → 0.65 PPi + L-ARGININO-SUCCINATE + AMP + 0.35 aPPI + H+ in the cytoplasm. ARGSUCCINSYN-RXN:argininosuccinate synthetase (EC 6.3.4.5), encoded by SOLYC05G012270.2.
- L-ARGININO-SUCCINATE → L-Arginine + Fumarate in the cytoplasm. ARGSUCCINLYA-RXN:Argininosuccinate lyase (EC 4.3.2.1), encoded by SOLYC04G076320.2.

cellulose biosynthesis
- UDP_GLUCOSE → 0.5 UDP + CELLULOSE + 0.5 aUDP + 0.5 H+ in the cytoplasm. CELLULOSE-SYNTHASE-UDP-FORMING-RXN:Cellulose synthase (UDP-forming) (EC 2.4.1.12), encoded by (SOLYC10G074620.1) or (SOLYC10G038020.1) or (SOLYC00G030000.1) or (SOLYC11G005560.1) or (SOLYC08G082650.2) or (SOLYC04G005340.2) or (SOLYC03G019750.2) or (SOLYC09G055560.1) or (SOLYC08G023380.1) or (SOLYC03G070390.2) or (SOLYC07G065660.2) or (SOLYC05G053560.2) or (SOLYC05G012070.2) or (SOLYC08G082640.2) or (SOLYC09G072820.2) or (SOLYC08G082670.2) or (SOLYC04G072790.1) or (SOLYC11G056590.1) or (SOLYC01G067520.2) or (SOLYC08G061100.2) or (SOLYC04G071650.2) or (SOLYC02G089170.2) or (SOLYC02G072240.2) or (SOLYC08G005280.1) or (SOLYC08G008390.1) or (SOLYC12G015770.1) or (SOLYC07G005840.2) or (SOLYC08G076320.2) or (SOLYC03G005450.2) or (SOLYC07G051820.2) or (SOLYC09G031570.1) or (SOLYC08G082660.2) or (SOLYC07G043390.2) or (SOLYC03G097050.2) or (SOLYC12G056580.1) or (SOLYC02G065740.2) or (SOLYC12G014430.1) or (SOLYC11G050810.1) or (SOLYC09G075550.2) or (SOLYC03G114860.2) or (SOLYC01G087210.2) or (SOLYC00G027990.1).

Fe(III)-reduction and Fe(II) transport
- 2 FeIII + NADH → NAD + H+ + 2 FeII in the cytoplasm. FERRIC-CHELATE-REDUCTASE-RXN:Ferric-chelate reductase (EC 1.16.1.7), encoded by (SOLYC00G020840.2) or (SOLYC01G094900.1) or (SOLYC07G009340.2) or (SOLYC01G102610.2) or (SOLYC01G005140.2) or (SOLYC03G112320.2) or (SOLYC02G065580.2) or (SOLYC06G036220.1) or (SOLYC03G025840.2) or (SOLYC09G019980.2) or (SOLYC00G026160.2) or (SOLYC05G009950.2) or (SOLYC01G094890.2) or (SOLYC01G094910.2) or (SOLYC01G005150.2).

pyrimidine ribonucleotides interconversion
- 0.65 ATP + 0.5 UDP + 0.35 aATP + 0.15 H+ + 0.5 aUDP ⇌ 0.5 aUTP + 0.5 ADP + 0.5 UTP + 0.5 aADP in the cytoplasm. UDPKIN-RXN:NIL (EC 2.7.4.6), encoded by (SOLYC08G008340.2) or (SOLYC06G075470.1) or (SOLYC09G055420.1) or (SOLYC12G049370.1) or (SOLYC06G071960.2) or (SOLYC01G089970.2) or (SOLYC08G082430.2) or (SOLYC03G110960.2).

sulfate reduction I (assimilatory)
- Sulfate + 0.9 ATP + 0.1 aATP + 0.45 H+ → APS + 0.45 bPPI + 0.55 PPi in the plastid. SULFATE-ADENYLYLTRANS-RXN:Sulfate adenylyltransferase (EC 2.7.7.4), encoded by (SOLYC04G076870.2) or (SOLYC03G005250.2) or (SOLYC03G005260.2) or (SOLYC09G082860.2).

sulfate reduction III (dissimilatory)
- Sulfate + 0.9 ATP + 0.1 aATP + 0.45 H+ → APS + 0.45 bPPI + 0.55 PPi in the plastid. SULFATE-ADENYLYLTRANS-RXN:Sulfate adenylyltransferase (EC 2.7.7.4), encoded by (SOLYC04G076870.2) or (SOLYC03G005250.2) or (SOLYC03G005260.2) or (SOLYC09G082860.2).

sulfite oxidation III
- Sulfate + 0.9 ATP + 0.1 aATP + 0.45 H+ → APS + 0.45 bPPI + 0.55 PPi in the plastid. SULFATE-ADENYLYLTRANS-RXN:Sulfate adenylyltransferase (EC 2.7.7.4), encoded by (SOLYC04G076870.2) or (SOLYC03G005250.2) or (SOLYC03G005260.2) or (SOLYC09G082860.2).

sulfate activation for sulfonation
- Sulfate + 0.9 ATP + 0.1 aATP + 0.45 H+ → APS + 0.45 bPPI + 0.55 PPi in the plastid. SULFATE-ADENYLYLTRANS-RXN:Sulfate adenylyltransferase (EC 2.7.7.4), encoded by (SOLYC04G076870.2) or (SOLYC03G005250.2) or (SOLYC03G005260.2) or (SOLYC09G082860.2).

glutathione redox reactions I
- HYDROGEN-PEROXIDE + 2 GSH → H2O + OXIDIZED-GLUTATHIONE in the plastid. GLUTATHIONE-PEROXIDASE-RXN:NIL (EC 1.11.1.9), encoded by (SOLYC03G096040.2) or (SOLYC08G006720.2) or (SOLYC02G081340.2) or (SOLYC12G056230.1) or (SOLYC12G056240.1) or (SOLYC08G080940.2) or (SOLYC09G064850.2) or (SOLYC06G073460.2).
- OXIDIZED-GLUTATHIONE + H+ + NADPH → NADP + 2 GSH in the plastid. GLUTATHIONE-REDUCT-NADPH-RXN:Glutathione reductase (NADPH) (EC 1.8.1.7), encoded by (SOLYC09G065900.2) or (SOLYC09G091840.2).

homocysteine and cysteine interconversion
- H2O + L-CYSTATHIONINE → NH3 + L-Cysteine + 2-OXOBUTANOATE in the plastid. CYSTAGLY-RXN:Cystathionine γ-lyase (EC 4.4.1.1), encoded by (SOLYC10G079720.1) or (SOLYC08G083110.2) or (SOLYC08G008580.2).
- L-CYSTATHIONINE + H2O → Pyruvate + NH3 + HOMO-CYS in the plastid. CYSTATHIONINE-BETA-LYASE-RXN:Cystathionine β-lyase (EC 4.4.1.8), encoded by (SOLYC10G079720.1) or (SOLYC04G055230.1) or (SOLYC05G021500.1) or (SOLYC08G066620.2).

glycolate and glyoxylate degradation I
- Glycerate + 0.9 ATP + 0.1 aATP → 0.2 aADP + 3-Phosphoglycerate + 0.9 H+ + 0.8 ADP in the plastid. GLY3KIN-RXN:Glycerate kinase (EC 2.7.1.31), encoded by SOLYC03G120430.2.

superpathway of glycolysis, pyruvate dehydrogenase, TCA, and glyoxylate bypass
- Pyruvate + NAD + CO-A → NADH + CARBON-DIOXIDE + ACETYL-COA in the plastid. PYRUVDEH-RXN:NIL, encoded by (SOLYC07G042920.1) or (SOLYC12G009410.1) or (SOLYC12G009400.1) or (SOLYC04G005080.2) or (SOLYC05G056480.2).
- CO-A + Pyruvate + NAD → NADH + ACETYL-COA + CARBON-DIOXIDE in the mitochondrion. PYRUVDEH-RXN:NIL, encoded by (SOLYC07G042920.1) or (SOLYC12G009410.1) or (SOLYC12G009400.1) or (SOLYC04G005080.2) or (SOLYC05G056480.2).

pyruvate fermentation to acetate II
- Pyruvate + NAD + CO-A → NADH + CARBON-DIOXIDE + ACETYL-COA in the plastid. PYRUVDEH-RXN:NIL, encoded by (SOLYC07G042920.1) or (SOLYC12G009410.1) or (SOLYC12G009400.1) or (SOLYC04G005080.2) or (SOLYC05G056480.2).
- CO-A + Pyruvate + NAD → NADH + ACETYL-COA + CARBON-DIOXIDE in the mitochondrion. PYRUVDEH-RXN:NIL, encoded by (SOLYC07G042920.1) or (SOLYC12G009410.1) or (SOLYC12G009400.1) or (SOLYC04G005080.2) or (SOLYC05G056480.2).

lipid-independent phytate biosynthesis
- GLC-6-P → 1-L-MYO-INOSITOL-1-P in the cytoplasm. MYO-INOSITOL-1-PHOSPHATE-SYNTHASE-RXN:myo-inositol-1-phosphate synthase (EC 5.5.1.4), encoded by (SOLYC04G050810.1) or (SOLYC05G051850.2) or (SOLYC04G050820.1) or (SOLYC04G050860.1) or (SOLYC04G054740.2).

proline biosynthesis III
- 2-KETOGLUTARATE + L-ORNITHINE ⇌ L GLUTAMATE GAMMA SEMIALDEHYDE + L-Glutamate in the mitochondrion. ORNITHINE-GLU-AMINOTRANSFORASE-RXN:Ornithine--oxo-acid aminotransferase (EC 2.6.1.13), encoded by SOLYC08G048450.2.
- L GLUTAMATE GAMMA SEMIALDEHYDE ⇌ H+ + H2O + L DELTA1 PYRROLINE 5 CARBOXYLATE in the mitochondrion. SPONTPRO-RXN:NIL, no gene assigned.

arginine degradation I (arginase pathway)
- 2-KETOGLUTARATE + L-ORNITHINE ⇌ L GLUTAMATE GAMMA SEMIALDEHYDE + L-Glutamate in the mitochondrion. ORNITHINE-GLU-AMINOTRANSFORASE-RXN:Ornithine--oxo-acid aminotransferase (EC 2.6.1.13), encoded by SOLYC08G048450.2.
- L GLUTAMATE GAMMA SEMIALDEHYDE ⇌ H+ + H2O + L DELTA1 PYRROLINE 5 CARBOXYLATE in the mitochondrion. SPONTPRO-RXN:NIL, no gene assigned.

arginine degradation VI (arginase 2 pathway)
- 2-KETOGLUTARATE + L-ORNITHINE ⇌ L GLUTAMATE GAMMA SEMIALDEHYDE + L-Glutamate in the mitochondrion. ORNITHINE-GLU-AMINOTRANSFORASE-RXN:Ornithine--oxo-acid aminotransferase (EC 2.6.1.13), encoded by SOLYC08G048450.2.
- L GLUTAMATE GAMMA SEMIALDEHYDE ⇌ H+ + H2O + L DELTA1 PYRROLINE 5 CARBOXYLATE in the mitochondrion. SPONTPRO-RXN:NIL, no gene assigned.

CDP-diacylglycerol biosynthesis I
- H+ + NADH + DIHYDROXY-ACETONE-PHOSPHATE → GLYCEROL-3P + NAD in the cytoplasm. GLYC3PDEHYDROGBIOSYN-RXN:Glycerol-3-phosphate dehydrogenase (NAD(P)+) (EC 1.1.1.94), encoded by SOLYC06G048920.2.

CDP-diacylglycerol biosynthesis II
- H+ + NADH + DIHYDROXY-ACETONE-PHOSPHATE → GLYCEROL-3P + NAD in the cytoplasm. GLYC3PDEHYDROGBIOSYN-RXN:Glycerol-3-phosphate dehydrogenase (NAD(P)+) (EC 1.1.1.94), encoded by SOLYC06G048920.2.

proline biosynthesis I
- L GLUTAMATE GAMMA SEMIALDEHYDE ⇌ H+ + H2O + L DELTA1 PYRROLINE 5 CARBOXYLATE in the mitochondrion. SPONTPRO-RXN:NIL, no gene assigned.

UDP-galactose biosynthesis (salvage pathway from galactose using UDP-glucose)
- 0.85 H+ + GLC-1-P + 0.5 aUTP + 0.5 UTP ⇌ 0.35 aPPI + 0.65 PPi + UDP_GLUCOSE in the cytoplasm. GLUC1PURIDYLTRANS-RXN:UTP--glucose-1-phosphate uridylyltransferase (EC 2.7.7.9), encoded by (SOLYC05G054060.2) or (SOLYC02G068530.2) or (SOLYC04G058070.2) or (SOLYC06G051080.2) or (SOLYC11G011960.1) or (SOLYC01G081520.2).

glycogen biosynthesis II (from UDP-D-Glucose)
- 0.85 H+ + GLC-1-P + 0.5 aUTP + 0.5 UTP ⇌ 0.35 aPPI + 0.65 PPi + UDP_GLUCOSE in the cytoplasm. GLUC1PURIDYLTRANS-RXN:UTP--glucose-1-phosphate uridylyltransferase (EC 2.7.7.9), encoded by (SOLYC05G054060.2) or (SOLYC02G068530.2) or (SOLYC04G058070.2) or (SOLYC06G051080.2) or (SOLYC11G011960.1) or (SOLYC01G081520.2).

glutathione redox reactions II
- OXIDIZED-GLUTATHIONE + H+ + NADPH → NADP + 2 GSH in the plastid. GLUTATHIONE-REDUCT-NADPH-RXN:Glutathione reductase (NADPH) (EC 1.8.1.7), encoded by (SOLYC09G065900.2) or (SOLYC09G091840.2).

AcetylCoA biosynthesis
- 0.65 ATP + 0.35 aATP + Citrate + CO-A + 0.45 H+ → OXALACETIC_ACID + ACETYL-COA + 0.3 aPi + 0.5 aADP + 0.7 Pi + 0.5 ADP in the cytoplasm. ATP-CITRATE-PRO-S--LYASE-RXN:ATP-citrate lyase (EC 2.3.3.8), encoded by (SOLYC12G099260.1.1) or (SOLYC04G039670.2.1) or (SOLYC01G059880.2.1) or (SOLYC05G005160.2.1) or (SOLYC01G101040.2.1).

GDP-mannose biosynthesis
- FRUCTOSE-6P ⇌ MANNOSE-6P in the cytoplasm. MANNPISOM-RXN_c (EC 5.3.1.8), no gene assigned.